Cyanoamino acid metabolism in Lactobacillus johnsonii DPC 6026
Subsystem of Path2Models BMID000000142634, a genome-scale metabolic model of Lactobacillus johnsonii DPC 6026. It holds 3 reactions and 4 genes.
The model assigns no subsystems; reactions are grouped by the KEGG pathway of their KEGG reaction, so a group may be only a fragment of its pathway. Arrows are two-way because the pipeline did not curate directions.

1. 5,10-Methylenetetrahydrofolate:glycine hydroxymethyltransferase, EC 2.1.2.1
   (6R)-5,10-methylenetetrahydrofolate + H2O + glycine <=> L-serine + (6S)-5,6,7,8-tetrahydrofolate  (intracellular)
   Genes: LJP_0272

2. L-aspartate:ammonia ligase (AMP-forming), EC 6.3.1.1, 6.3.5.4
   H(+) + diphosphate(3-) + AMP + L-asparagine zwitterion <=> NH4(+) + ATP + L-aspartate(1-)  (intracellular)
   Genes: LJP_1702 or LJP_0141 or LJP_0839

3. L-Asparagine amidohydrolase, EC 3.5.1.1, 3.5.1.38, 3.5.5.4
   NH4(+) + L-aspartate(1-) <=> L-asparagine zwitterion + H2O  (intracellular)
   Genes: LJP_0839 or LJP_0141 or LJP_1702

Genes: LJP_1702, LJP_0141, LJP_0839, LJP_0272